A KEGG organism pathway
Organism: Erwinia sp. LJJL01 (Prokaryotes > Bacteria > Enterobacteria > Erwinia)
Derived from the reference map by orthology, which does not show that the pathway is active here.
Only part of this genome's gene assignments is listed here.

[Reactions]
  L-Aspartate => 4-Phospho-L-aspartate. ATP + L-Aspartate <=> ADP + 4-Phospho-L-aspartate (R00480, EC 2.7.2.4). Catalysed by aspartate kinase: lysC (ACLI4M_11210); bifunctional aspartokinase / homoserine dehydrogenase 1: thrA (ACLI4M_13415).
  Sulfate => Adenylyl sulfate. ATP + Sulfate <=> Diphosphate + Adenylyl sulfate (R00529, EC 2.7.7.4). Catalysed by sulfate adenylyltransferase subunit 1: cysN (ACLI4M_04800); sulfate adenylyltransferase subunit 2: cysD (ACLI4M_04805).
  (2S,4S)-4-Hydroxy-2,3,4,5-tetrahydrodipicolinate => 2,3,4,5-Tetrahydrodipicolinate. 2,3,4,5-Tetrahydrodipicolinate + NAD+ + H2O <=> (2S,4S)-4-Hydroxy-2,3,4,5-tetrahydrodipicolinate + NADH + H+ (R04198, EC 1.17.1.8). Catalysed by 4-hydroxy-tetrahydrodipicolinate reductase: dapB (ACLI4M_13520).
  (2S,4S)-4-Hydroxy-2,3,4,5-tetrahydrodipicolinate => 2,3,4,5-Tetrahydrodipicolinate. 2,3,4,5-Tetrahydrodipicolinate + NADP+ + H2O <=> (2S,4S)-4-Hydroxy-2,3,4,5-tetrahydrodipicolinate + NADPH + H+ (R04199, EC 1.17.1.8). Catalysed by 4-hydroxy-tetrahydrodipicolinate reductase: dapB.

[Other genes on the map]
  asd (ACLI4M_08245): aspartate-semialdehyde dehydrogenase [K00133; EC 1.2.1.11]

Name of this pathway: Monobactam biosynthesis - Erwinia sp. LJJL01
KEGG pathway erwl00261
Class: Metabolism > Biosynthesis of other secondary metabolites
